Drug metabolism - cytochrome P450 in Ligilactobacillus salivarius
Subsystem of Lactobacillus salivarius strain ZLS006 (Tjmoutinho/Lactobacillus), a genome-scale metabolic model of Ligilactobacillus salivarius. It holds 3 reactions and 4 genes.
The model file names no subsystems; reactions are grouped by the subsystem or pathway that their identifiers have in BiGG, VMH, KEGG or MetaCyc, so a group may be only a fragment of its pathway.

1. 4-hydroxy-5-phenyltetrahydro-1,3-oxazin-2-one:NAD+ oxidoreductase, EC 1.1.1.1
   NAD + 4-Hydroxy-5-phenyltetrahydro-1,3-oxazin-2-one <=> NADH + H+ + 5-Phenyl-1,3-oxazinane-2,4-dione  (cytosol)
   Genes: 1624__SBML_DOTOSBML_DOT__peg_._1941 or 1624__SBML_DOTOSBML_DOT__peg_._1983 or 1624__SBML_DOTOSBML_DOT__peg_._2042 or 1624__SBML_DOTOSBML_DOT__peg_._29

2. alcophosphamide:NAD+ oxidoreductase, EC 1.1.1.1
   NADH + H+ + Aldophosphamide <=> NAD + Alcophosphamide  (cytosol)
   Genes: 1624__SBML_DOTOSBML_DOT__peg_._1941 or 1624__SBML_DOTOSBML_DOT__peg_._1983 or 1624__SBML_DOTOSBML_DOT__peg_._2042 or 1624__SBML_DOTOSBML_DOT__peg_._29

3. 2-phenyl-1,3-propanediol monocarbamate:NAD+ oxidoreductase, EC 1.1.1.1
   NAD + 2-Phenyl-1,3-propanediol monocarbamate <=> NADH + H+ + 3-Carbamoyl-2-phenylpropionaldehyde  (cytosol)
   Genes: 1624__SBML_DOTOSBML_DOT__peg_._1941 or 1624__SBML_DOTOSBML_DOT__peg_._1983 or 1624__SBML_DOTOSBML_DOT__peg_._2042 or 1624__SBML_DOTOSBML_DOT__peg_._29